Alanine, aspartate and glutamate metabolism in Lentilactobacillus parabuchneri
Subsystem of Lactobacillus parabuchneri strain FAM23279 (Tjmoutinho/Lactobacillus), a genome-scale metabolic model of Lentilactobacillus parabuchneri. It holds 13 reactions and 17 genes.
The model file names no subsystems; reactions are grouped by the subsystem or pathway that their identifiers have in BiGG, VMH, KEGG or MetaCyc, so a group may be only a fragment of its pathway.

- H2O + NADP + 4-Oxobutanoate => NADPH + Succinate + 2 H+ in the cytosol. Succinate-semialdehyde:NADP+ oxidoreductase (EC 1.2.1.16, 1.2.1.79), encoded by 152331_._31_._peg_._597.
- H2O + N-Acetyl-L-aspartate <=> Acetate + L-Aspartate in the cytosol. N-Acetyl-L-aspartate amidohydrolase (EC 3.5.1.15), encoded by 152331_._31_._peg_._1987.
- H2O + ATP + L-Aspartate + L-Glutamine => PPi + AMP + L-Glutamate + 2 H+ + L-Asparagine in the cytosol. L-aspartate:L-glutamine amido-ligase (AMP-forming) (EC 6.3.5.4), encoded by 152331_._31_._peg_._2028.
- ATP + NH3 + L-Glutamate => ADP + Phosphate + L-Glutamine + H+ in the cytosol. L-Glutamate:ammonia ligase (ADP-forming) (EC 6.3.1.2), encoded by 152331_._31_._peg_._2099.
- NADP + 2 L-Glutamate <=> NADPH + 2-Oxoglutarate + L-Glutamine + H+ in the cytosol. L-Glutamate:NADP+ oxidoreductase (transaminating) (EC 1.4.1.13), encoded by 152331_._31_._peg_._824 and 152331_._31_._peg_._825.
- H2O + NADP + L-Glutamate <=> NADPH + NH3 + 2-Oxoglutarate + H+ in the cytosol. L-Glutamate:NADP+ oxidoreductase (deaminating) (EC 1.4.1.3, 1.4.1.4), encoded by 152331_._31_._peg_._793.
- 2-Oxoglutarate + L-Aspartate <=> L-Glutamate + Oxaloacetate in the cytosol. L-Aspartate:2-oxoglutarate aminotransferase (EC 2.6.1.1), encoded by 152331_._31_._peg_._1356 or 152331_._31_._peg_._2187 or 152331_._31_._peg_._324 or 152331_._31_._peg_._624 or 152331_._31_._peg_._798.
- H2O + L-Asparagine => NH3 + L-Aspartate in the cytosol. L-Asparagine amidohydrolase (EC 3.5.1.1, 3.5.1.38), encoded by 152331_._31_._peg_._1371.
- ATP + L-Aspartate + Citrulline <=> PPi + AMP + 2 H+ + L-Argininosuccinate in the cytosol. L-Citrulline:L-aspartate ligase (AMP-forming) (EC 6.3.4.5), encoded by 152331_._31_._peg_._190.
- L-Argininosuccinate <=> L-Arginine + Fumarate in the cytosol. 2-(Nomega-L-arginino)succinate arginine-lyase (fumarate-forming) (EC 4.3.2.1), encoded by 152331_._31_._peg_._189.
- L-Aspartate <=> NH3 + Fumarate in the cytosol. L-Aspartate ammonia-lyase (EC 3.5.1.38, 4.3.1.1), encoded by 152331_._31_._peg_._150.
- H2O + NAD + 4-Oxobutanoate => NADH + Succinate + 2 H+ in the cytosol. Succinate-semialdehyde:NAD+ oxidoreductase (EC 1.2.1.16, 1.2.1.24), encoded by 152331_._31_._peg_._597.
- H2O + 2 ATP + CO2 + NH3 <=> 2 ADP + Phosphate + 3 H+ + Carbamoylphosphate in the cytosol. Carbon-dioxide:ammonia ligase (ADP-forming,carbamate-phosphorylating) (EC 6.3.4.16, 6.3.4.16-), encoded by 152331_._31_._peg_._1753.

Genes: 152331_._31_._peg_._597, 152331_._31_._peg_._2028, 152331_._31_._peg_._189, 152331_._31_._peg_._1987, 152331_._31_._peg_._2099, 152331_._31_._peg_._1753, 152331_._31_._peg_._793, 152331_._31_._peg_._1356, 152331_._31_._peg_._2187, 152331_._31_._peg_._324, 152331_._31_._peg_._624, 152331_._31_._peg_._798, 152331_._31_._peg_._190, 152331_._31_._peg_._824, 152331_._31_._peg_._825, 152331_._31_._peg_._1371, 152331_._31_._peg_._150